sf301 (PaulineGHG/aucomana): toxoflavin biosynthesis
Organism: an organism or community that the file does not name
3 reactions and 3 genes.

reaction | equation | compartment | EC | gene rule | PMID
GTP-CYCLOHYDRO-II-RXN: GTP cyclohydrolase II | 3 H2O + GTP -> 2 H+ + diphosphate + 2,5-diamino-6-(5-phospho-D-ribosylamino)pyrimidin-4(3H)-one + formate | cytosol | - | (SF3081) or (SF1281) | -
RIBOFLAVINSYNDEAM-RXN: 2,5-Diamino-6-hydroxy-4-(5-phosphoribosylamino)-pyrimidine | H+ + H2O + 2,5-diamino-6-(5-phospho-D-ribosylamino)pyrimidin-4(3H)-one -> 5-amino-6-(5-phospho-D-ribosylamino)uracil + ammonium | cytosol | - | SF0351 | -
RIBOFLAVINSYNREDUC-RXN: 5-amino-6-(5-phosphoribitylamino)uracil:NADP+ 1'-oxidoreductase | 5-amino-6-(5-phospho-D-ribosylamino)uracil + NADPH + H+ -> 5-amino-6-(5-phospho-D-ribitylamino)uracil + NADP+ | cytosol | - | SF0351 | -

Genes: SF3081, SF1281, SF0351